Starch and sucrose metabolism in [Clostridium] cellulosi
Subsystem of KBase model GCF_000953215.1, a genome-scale metabolic model of [Clostridium] cellulosi. It holds 6 reactions and 6 genes.
The model file names no subsystems; reactions are grouped by the subsystem or pathway that their identifiers have in BiGG, VMH, KEGG or MetaCyc, so a group may be only a fragment of its pathway.

- H2O + Maltose → 2 D-Glucose in the cytosol. maltose glucohydrolase (EC 3.2.1.20), encoded by CCDG5_RS00280.
- 2 D-Glucose → H2O + TRHL in the cytosol. alpha,alpha-Trehalose glucohydrolase (EC 3.2.1.28), no gene assigned.
- Maltose ⇌ TRHL in the cytosol. Maltose alpha-D-glucosylmutase (EC 5.4.99.16), encoded by CCDG5_RS03800.
- H2O + CELB → 2 beta-D-Glucose in the cytosol. cellobiose glucohydrolase (EC 3.2.1.21), encoded by CCDG5_RS00630 and CCDG5_RS00355 and CCDG5_RS00275.
- beta-D-Glucose 1-phosphate ⇌ beta-D-Glucose 6-phosphate in the cytosol. beta-D-Glucose 1-phosphate 1,6-phosphomutase (EC 5.4.2.6), encoded by CCDG5_RS02140.
- H2O + CELB → 2 D-Glucose in the cytosol. cellobiose glucohydrolase (EC 3.2.1.21, 3.2.1.74), encoded by CCDG5_RS00630 and CCDG5_RS00355 and CCDG5_RS00275.

Genes: CCDG5_RS00280, CCDG5_RS03800, CCDG5_RS00630, CCDG5_RS00355, CCDG5_RS00275, CCDG5_RS02140